Pathway: Glycine, serine and threonine metabolism - Bacillus sp. LM 4-2
KEGG pathway balm00260
Organism: Bacillus sp. LM 4-2 (Prokaryotes > Bacteria > Bacilli > Bacillus)
Projected from a reference pathway through KEGG orthologs, so not all of it need apply to this organism.
Class: Metabolism > Amino acid metabolism

Serine is derived from 3-phospho-D-glycerate, an intermediate of glycolysis, and glycine is derived from serine. Threonine is an essential amino acid, which animals cannot synthesize. In bacteria and plants, threonine is derived from aspartate.

Threonine biosynthesis, aspartate => homoserine => threonine (module M00018, complete in this genome)
Step 1: L-Aspartate => 4-Phospho-L-aspartate. ATP + L-Aspartate <=> ADP + 4-Phospho-L-aspartate (R00480, EC 2.7.2.4). Catalysed by aspartate kinase: BsLM_1774, BsLM_2826, BsLM_0399.
Step 2: 4-Phospho-L-aspartate => L-Aspartate 4-semialdehyde. L-Aspartate 4-semialdehyde + Orthophosphate + NADP+ <=> 4-Phospho-L-aspartate + NADPH + H+ (R02291, EC 1.2.1.11). Catalysed by aspartate-semialdehyde dehydrogenase: BsLM_1773.
Step 3: L-Aspartate 4-semialdehyde <=> L-Homoserine. L-Homoserine + NAD+ <=> L-Aspartate 4-semialdehyde + NADH + H+ (R01773, EC 1.1.1.3). Catalysed by homoserine dehydrogenase: BsLM_3221. Alternatively: L-Homoserine + NADP+ <=> L-Aspartate 4-semialdehyde + NADPH + H+ (R01775, EC 1.1.1.3). Catalysed by homoserine dehydrogenase: BsLM_3221.
Step 4: L-Homoserine => O-Phospho-L-homoserine. ATP + L-Homoserine <=> ADP + O-Phospho-L-homoserine (R01771, EC 2.7.1.39). Catalysed by homoserine kinase: BsLM_3219.
Step 5: O-Phospho-L-homoserine => L-Threonine. O-Phospho-L-homoserine + H2O <=> L-Threonine + Orthophosphate (R01466, EC 4.2.3.1). Catalysed by threonine synthase: BsLM_3220.

Betaine biosynthesis, choline => betaine (module M00555, complete in this genome)
Step 1: Choline => Betaine aldehyde. Choline + NAD+ <=> Betaine aldehyde + NADH + H+ (R08557, EC 1.1.1.1). Catalysed by choline dehydrogenase: BsLM_3093. Alternatively: Choline + NADP+ <=> Betaine aldehyde + NADPH + H+ (R08558, EC 1.1.1.1). Catalysed by choline dehydrogenase: BsLM_3093.
Step 2: Betaine aldehyde => Betaine. Betaine aldehyde + NAD+ + H2O <=> Betaine + NADH + 2 H+ (R02565, EC 1.2.1.8). Catalysed by betaine-aldehyde dehydrogenase: BsLM_3094. Alternatively: Betaine aldehyde + NADP+ + H2O <=> Betaine + NADPH + 2 H+ (R02566, EC 1.2.1.8). Catalysed by betaine-aldehyde dehydrogenase: BsLM_3094.

Serine biosynthesis, glycerate-3P => serine (module M00020, complete in this genome)
Step 1: 3-Phospho-D-glycerate <=> 3-Phosphonooxypyruvate. 3-Phospho-D-glycerate + NAD+ <=> 3-Phosphonooxypyruvate + NADH + H+ (R01513, EC 1.1.1.95). Catalysed by D-3-phosphoglycerate dehydrogenase / 2-oxoglutarate reductase: BsLM_1974, BsLM_2253.
Step 2: 3-Phosphonooxypyruvate <=> O-Phospho-L-serine. O-Phospho-L-serine + 2-Oxoglutarate <=> 3-Phosphonooxypyruvate + L-Glutamate (R04173, EC 2.6.1.52). Catalysed by phosphoserine aminotransferase: BsLM_1043.
Step 3: O-Phospho-L-serine => L-Serine. O-Phospho-L-serine + H2O <=> L-Serine + Orthophosphate (R00582, EC 3.1.3.3). Catalysed by phosphoserine phosphatase: BsLM_2873.

Glycine cleavage system (module M00621, complete in this genome)
Step 1: Glycine + Lipoylprotein <=> [Protein]-S8-aminomethyldihydrolipoyllysine + CO2 (R03425, EC 1.4.4.2). Catalysed by glycine cleavage system P protein (glycine dehydrogenase) subunit 1: BsLM_2412; glycine cleavage system P protein (glycine dehydrogenase) subunit 2: BsLM_2411.
Step 2: [Protein]-S8-aminomethyldihydrolipoyllysine + Tetrahydrofolate <=> Dihydrolipoylprotein + 5,10-Methylenetetrahydrofolate + Ammonia (R04125, EC 2.1.2.10). Catalysed by glycine cleavage system T protein (aminomethyltransferase): BsLM_2413.
Step 3: Dihydrolipoylprotein => Lipoylprotein. Dihydrolipoylprotein + NAD+ <=> Lipoylprotein + NADH + H+ (R03815, EC 1.8.1.4). Catalysed by dihydrolipoyl dehydrogenase: BsLM_2360, BsLM_0845, BsLM_1555.
Step 4: From the substrate of step 2: Glycine + Tetrahydrofolate => Ammonia + 5,10-Methylenetetrahydrofolate. Glycine + Tetrahydrofolate + NAD+ <=> 5,10-Methylenetetrahydrofolate + Ammonia + CO2 + NADH + H+ (R01221, EC 1.4.1.27). Catalysed by glycine cleavage system P protein (glycine dehydrogenase) subunit 1: BsLM_2412; glycine cleavage system P protein (glycine dehydrogenase) subunit 2: BsLM_2411; dihydrolipoyl dehydrogenase: BsLM_2360, BsLM_0845, BsLM_1555; glycine cleavage system T protein (aminomethyltransferase): BsLM_2413; glycine cleavage system H protein: BsLM_3281.

Further reactions
* Glycine <=> L-Serine. 5,10-Methylenetetrahydrofolate + Glycine + H2O <=> Tetrahydrofolate + L-Serine (R00945, EC 2.1.2.1). Catalysed by glycine hydroxymethyltransferase: BsLM_3717.
* L-Serine => Pyruvate. L-Serine <=> Pyruvate + Ammonia (R00220, EC 4.3.1.17, 4.3.1.19). Catalysed by L-serine dehydratase: BsLM_1682, BsLM_1683; threonine dehydratase: BsLM_2119.
* L-Cystathionine <=> L-Cysteine. L-Cystathionine + H2O <=> L-Cysteine + Ammonia + 2-Oxobutanoate (R01001, EC 4.4.1.1). Catalysed by cystathionine gamma-lyase / homocysteine desulfhydrase: BsLM_2694.
* Glycine <=> L-2-Amino-3-oxobutanoic acid. Acetyl-CoA + Glycine <=> CoA + L-2-Amino-3-oxobutanoic acid (R00371, EC 2.3.1.29). Catalysed by glycine C-acetyltransferase: BsLM_1796.
* Aminoacetone => Methylglyoxal. Aminoacetone + H2O + Oxygen <=> Methylglyoxal + Ammonia + Hydrogen peroxide (R02529, EC 1.4.3.4). Catalysed by monoamine oxidase: BsLM_2020.
* L-Threonine => 2-Oxobutanoate. L-Threonine <=> 2-Oxobutanoate + Ammonia (R00996, EC 4.3.1.19). Catalysed by threonine dehydratase: BsLM_2119.
* L-Threonine => L-2-Amino-3-oxobutanoic acid. L-Threonine + NAD+ <=> L-2-Amino-3-oxobutanoic acid + NADH + H+ (R01465, EC 1.1.1.103). Catalysed by threonine 3-dehydrogenase: BsLM_1795.
* L-Serine <=> D-Serine (R00589, EC 5.1.1.10). Catalysed by amino-acid racemase: BsLM_3449.
* D-Serine <=> Pyruvate. D-Serine <=> Pyruvate + Ammonia (R00221, EC 4.3.1.18). Catalysed by D-serine dehydratase: BsLM_2330.
* L-Serine => Phosphatidylserine. CDP-diacylglycerol + L-Serine <=> CMP + Phosphatidylserine (R01800, EC 2.7.8.8). Catalysed by CDP-diacylglycerol---serine O-phosphatidyltransferase: BsLM_0232.
* L-Serine => L-Tryptophan. L-Serine + Indoleglycerol phosphate <=> L-Tryptophan + D-Glyceraldehyde 3-phosphate + H2O (R02722, EC 4.2.1.20). Catalysed by tryptophan synthase alpha chain: BsLM_2206; tryptophan synthase beta chain: BsLM_2207.
* D-Glycerate <=> Hydroxypyruvate. D-Glycerate + NAD+ <=> Hydroxypyruvate + NADH + H+ (R01388, EC 1.1.1.81). Catalysed by glyoxylate/hydroxypyruvate/2-ketogluconate reductase: BsLM_3474.
* D-Glycerate <=> Hydroxypyruvate. D-Glycerate + NADP+ <=> Hydroxypyruvate + NADPH + H+ (R01392, EC 1.1.1.79, 1.1.1.81). Catalysed by glyoxylate/hydroxypyruvate/2-ketogluconate reductase: BsLM_3474.
* D-Glycerate => 2-Phospho-D-glycerate. D-Glycerate + ATP <=> 2-Phospho-D-glycerate + ADP (R08572, EC 2.7.1.165). Catalysed by glycerate 2-kinase: BsLM_4049.
* 2-Phospho-D-glycerate <=> 3-Phospho-D-glycerate (R01518, EC 5.4.2.12). Catalysed by 2,3-bisphosphoglycerate-independent phosphoglycerate mutase: BsLM_3396.

Compounds on the reference map, across all species
CO2; Ammonia; Pyruvate; Glycine; Glyoxylate; L-Aspartate; L-Serine; L-Tryptophan; L-Cysteine; Tetrahydrofolate; 2-Oxobutanoate; Choline; 5,10-Methylenetetrahydrofolate; Hydroxypyruvate; L-Threonine; 3-Phospho-D-glycerate; Sarcosine; D-Glycerate; L-Homoserine; Creatine; 5-Aminolevulinate; L-Aspartate 4-semialdehyde; Methylglyoxal; Betaine aldehyde; Guanidinoacetate; 2-Phospho-D-glycerate; Betaine; D-Serine; 1,3-Diaminopropane; O-Phospho-L-serine; N,N-Dimethylglycine; O-Phospho-L-homoserine; [Protein]-S8-aminomethyldihydrolipoyllysine; Aminoacetone; Lipoylprotein; L-Cystathionine; Phosphatidylserine; Dihydrolipoylprotein; 4-Phospho-L-aspartate; (R)-1-Aminopropan-2-ol; 3-Phosphonooxypyruvate; L-2,4-Diaminobutanoate; L-2-Amino-3-oxobutanoic acid; L-Allothreonine; Ectoine; N(gamma)-Acetyldiaminobutyrate; 5-Hydroxyectoine; N(alpha)-Acetyl-L-2,4-diaminobutyrate

Modules complete in this genome
* Serine biosynthesis, glycerate-3P => serine (M00020)
* Threonine biosynthesis, aspartate => homoserine => threonine (M00018)
* Betaine biosynthesis, choline => betaine (M00555)
* Glycine cleavage system (M00621)

Related pathways
* Glycolysis / Gluconeogenesis; Citrate cycle (TCA cycle); Purine metabolism; Alanine, aspartate and glutamate metabolism; Cysteine and methionine metabolism; Valine, leucine and isoleucine biosynthesis; Lysine biosynthesis; Arginine and proline metabolism; Cyanoamino acid metabolism; D-Amino acid metabolism; Glycerophospholipid metabolism; Sphingolipid metabolism; Pyruvate metabolism; Glyoxylate and dicarboxylate metabolism; Propanoate metabolism; Methane metabolism; Porphyrin metabolism; Sulfur metabolism
